One subsystem of AGORA2 Escherichia coli MP021017 4, a genome-scale metabolic model of Escherichia coli MP021017 4, version 2.01: 16 reactions and 20 genes.

reaction | equation | compartment | EC | gene rule | PMID
3,4-Dihydroxy-2-butanone-4-phosphate synthase | D-ribulose 5-phosphate(2-) → 3,4-dihydroxy-2-butanone 4-phosphate + Formate + H+ | cytosol | 4.1.99.12 | 1116060.3.3568_6.peg | -
riboflavin synthase | 4-(1-D-Ribitylamino)-5-aminouracil + 3,4-dihydroxy-2-butanone 4-phosphate → 6,7-Dimethyl-8-(1-D-ribityl)lumazine + 2 H2O + phosphate | cytosol | 2.5.1.9 | 1116060.3.543_8.peg | -
riboflavin synthase | 2 6,7-Dimethyl-8-(1-D-ribityl)lumazine → 4-(1-D-Ribitylamino)-5-aminouracil + Riboflavin | cytosol | 2.5.1.9 | 1116060.3.1944_10.peg | -
CTP:riboflavin 5-phosphotransferase | CTP + Riboflavin ⇌ CDP + FMN + H+ | cytosol | - | WP_001300387.1 | -
Acid Phosphatase (FMN) | FMN + H2O → phosphate + Riboflavin | cytosol | 3.1.3.2 | WP_000985541.1 | -
Riboflavin Kinase | ATP + Riboflavin → ADP + FMN + H+ | cytosol | 2.7.1.26 | 1116060.3.207_19_17.peg | -
FMN Adenylyltransferase | ATP + FMN + H+ → FAD + Diphosphate | cytosol | 2.7.7.2 | 1116060.3.207_19_17.peg | -
FMN reductase | FMN + H+ + NADH → Reduced FMN + NAD+ | cytosol | 1.5.1.29 | WP_001688619.1 or ECMP0210174_RS05610 | -
diaminohydroxyphosphoribosylaminopryrimidine deaminase (25drapp) | 2,5-Diamino-6-(ribosylamino)-4-(3H)-pyrimidinone 5-phosphate + H2O + H+ → 5-Amino-6-(5-phosphoribosylamino)uracil + Ammonium | cytosol | 3.5.4.26 | 1116060.3.542_2_5.peg | -
5-amino-6-(5-phosphoribosylamino)uracil reductase | 5-Amino-6-(5-phosphoribosylamino)uracil + H+ + NADPH → 5-Amino-6-(5-phosphoribitylamino)uracil + NADP+ | cytosol | 1.1.1.193 | 1116060.3.542_2_5.peg | -
pyrimidine phosphatase | 5-Amino-6-(5-phosphoribitylamino)uracil + H2O → 4-(1-D-Ribitylamino)-5-aminouracil + phosphate | cytosol | 3.1.3.- | WP_001301338.1 | -
Ferroxidase | 4 Fe2+ + 4 H+ + O2 → 4 Fe3+ + 2 H2O | cytosol | 1.16.3.1 | ECMP0210174_RS04955 | -
GTP cyclohydrolase II | GTP + 3 H2O → 2,5-Diamino-6-hydroxy-4-(5-phosphoribosylamino)-pyrimidine + Formate + 2 H+ + Diphosphate | cytosol | 3.5.4.25 | 1116060.3.1485.peg | -
diaminohydroxyphosphoribosylaminopyrimidine deaminase | 2,5-Diamino-6-hydroxy-4-(5-phosphoribosylamino)-pyrimidine + H2O + H+ → 5-Amino-6-(5-phosphoribosylamino)uracil + Ammonium | cytosol | 3.5.4.26 | (ECMP0210174_RS02785 and ECMP0210174_RS02785) or (ECMP0210174_RS17110 or WP_001295158.1) | -
GTP diphosphokinase | ATP + GTP → AMP + Guanosine 3-diphosphate 5-triphosphate + H+ | cytosol | 2.7.6.5 | ECMP0210174_RS16535 or ECMP0210174_RS21310 or WP_000226815.1 | -
5-Nucleotidase (dTMP) | H2O + NMN → phosphate + N-Ribosylnicotinamide | cytosol | 3.1.3.35, 3.1.3.5, 3.1.3.89 | ECMP0210174_RS03120 or ECMP0210174_RS23745 | -

Genes: WP_000985541.1, 1116060.3.542_2_5.peg, 1116060.3.3568_6.peg, ECMP0210174_RS02785, ECMP0210174_RS17110, WP_001295158.1, ECMP0210174_RS04955, 1116060.3.207_19_17.peg, WP_001688619.1, ECMP0210174_RS05610, 1116060.3.1485.peg, ECMP0210174_RS16535, ECMP0210174_RS21310, WP_000226815.1, ECMP0210174_RS03120, ECMP0210174_RS23745, WP_001301338.1, WP_001300387.1, 1116060.3.543_8.peg, 1116060.3.1944_10.peg

Subsystem: Vitamin B2 metabolism